Organism: Mus musculus
Category: Metabolic

Reactions and transport
1. NADH + Dihydroxyacetone phosphate + Hydrogen Ion => NAD + Glycerol 3-phosphate; enzyme: Glycerol-3-phosphate dehydrogenase [NAD(+)], cytoplasmic (Gpd1)
2. Meadoyl-CoA + Glycerol 3-phosphate => Coenzyme A + LPA(20:3(5Z,8Z,11Z)/0:0); enzyme: Glycerol-3-phosphate acyltransferase 1, mitochondrial (Gpam)
3. Transport: LPA(20:3(5Z,8Z,11Z)/0:0) [Mitochondrial Outer Membrane] => LPA(20:3(5Z,8Z,11Z)/0:0) [Endoplasmic Reticulum Membrane]
4. LPA(20:3(5Z,8Z,11Z)/0:0) + Eicosatetraenoyl-CoA => Coenzyme A + PA(20:3(5Z,8Z,11Z)/20:4(8Z,11Z,14Z,17Z)); enzyme: 1-acyl-sn-glycerol-3-phosphate acyltransferase beta (Agpat2)
5. Water + PA(20:3(5Z,8Z,11Z)/20:4(8Z,11Z,14Z,17Z)) => DG(20:3(5Z,8Z,11Z)/20:4(8Z,11Z,14Z,17Z)/0:0) + Phosphate; enzyme: Phosphatidate phosphatase LPIN1 (Lpin1)
6. Docosadienoyl-CoA + DG(20:3(5Z,8Z,11Z)/20:4(8Z,11Z,14Z,17Z)/0:0) => TG(20:3(5Z,8Z,11Z)/20:4(8Z,11Z,14Z,17Z)/22:2(13Z,16Z)) + Coenzyme A; enzyme: Diacylglycerol O-acyltransferase 1 (Dgat1)

Linked pathways
Glycolysis via Dihydroxyacetone phosphate

Proteins
Diacylglycerol O-acyltransferase 1 (Dgat1, Q9Z2A7); Glycerol-3-phosphate acyltransferase 1, mitochondrial (Gpam, Q61586); Phosphatidate phosphatase LPIN1 (Lpin1, Q91ZP3); 1-acyl-sn-glycerol-3-phosphate acyltransferase beta (Agpat2, Q8K3K7); Glycerol-3-phosphate dehydrogenase [NAD(+)], cytoplasmic (Gpd1, P13707)

Metabolites
Coenzyme A; DG(20:3(5Z,8Z,11Z)/20:4(8Z,11Z,14Z,17Z)/0:0); Dihydroxyacetone phosphate; Docosadienoyl-CoA; Eicosatetraenoyl-CoA; Glycerol 3-phosphate; Hydrogen Ion; LPA(20:3(5Z,8Z,11Z)/0:0); Meadoyl-CoA; NAD; NADH; PA(20:3(5Z,8Z,11Z)/20:4(8Z,11Z,14Z,17Z)); Phosphate; TG(20:3(5Z,8Z,11Z)/20:4(8Z,11Z,14Z,17Z)/22:2(13Z,16Z)); Water

Summary
A triglyceride (TG, triacylglycerol, TAG, or triacylglyceride) is an ester derived from glycerol and three fatty acids. Triglycerides are the main constituents of body fat in humans and other animals, as well as vegetable fat. They are also present in the blood to enable the bidirectional transference of adipose fat and blood glucose from the liver, and are a major component of human skin oils (Wikipedia). De novo biosynthesis of triglycerides is also known as the phosphatidic acid pathway, and it is mainly associated with the liver and adipose tissue. All membrane-localized enzymes are coloured dark green in the image. First, dihydroxyacetone phosphate (or glycerone phosphate) from glycolysis is used by the cytosolic enzyme glycerol-3-phosphate dehydrogenase [NAD(+)] to synthesize sn-glycerol 3-phosphate. Second, the mitochondrial outer membrane enzyme glycerol-3-phosphate acyltransferase esterifies an acyl-group to the sn-1 position of sn-glycerol 3-phosphate to form 1-acyl-sn-glycerol 3-phosphate (lysophosphatidic acid or LPA). The next three steps are localized to the endoplasmic reticulum membrane. The enzyme 1-acyl-sn-glycerol-3-phosphate acyltransferase converts LPA into phosphatidic acid (1,2-diacyl-sn-glycerol 3-phosphate) by esterifying an acyl-group to the sn-2 position of the glycerol backbone. Next, magnesium-dependent phosphatidate phosphatase catalyzes the conversion of phosphatidic acid into diacylglycerol. Last, the enzyme diacylglycerol O-acyltransferase synthesizes triacylglycerol from diacylglycerol and a fatty acyl-CoA.

Pathway: De Novo Triacylglycerol Biosynthesis TG(20:3(5Z,8Z,11Z)/20:4(8Z,11Z,14Z,17Z)/22:2(13Z,16Z)) (SMP0067887, PW068897)